One subsystem of Rubrobacter xylanophilus DSM 9941 (ModelSEED/ProjectNotebooks), a genome-scale metabolic model of Rubrobacter xylanophilus DSM 9941: 3 reactions and 3 genes.
The model file names no subsystems; reactions are grouped by the subsystem or pathway that their identifiers have in BiGG, VMH, KEGG or MetaCyc, so a group may be only a fragment of its pathway.

reaction | equation | compartment | EC | gene rule | PMID
(S)-3-hydroxyacyl-CoA:NAD+ oxidoreductase | (3S)-3-Hydroxyadipyl-CoA + NAD <-> H+ + 3-Oxoadipyl-CoA + NADH | cytosol | 1.1.1.157, 1.1.1.35 | peg_2155 | -
L-Phenylalanine:2-oxoglutarate aminotransferase | 2-Oxoglutarate + L-Phenylalanine <-> Phenylpyruvate + L-Glutamate | cytosol | 2.6.1.1, 2.6.1.5, 2.6.1.57 | peg_658 | -
L-Phenylalanine carboxy-lyase | H+ + L-Phenylalanine -> Phenethylamine + CO2 | cytosol | 4.1.1.28, 4.1.1.53 | peg_952 | -

Subsystem: Phenylalanine metabolism